Pathway: Biosynthesis of cofactors - Ooceraea biroi (clonal raider ant)
KEGG pathway obo01240
Organism: Ooceraea biroi (clonal raider ant) (Eukaryotes > Animals > Insects > Hymenoptera)
Genes are placed on KEGG's reference pathway by orthology. The organism may not use every step.
Class: Pathway map

Heme biosynthesis, animals and fungi, glycine => heme (module M00868, complete in this genome)
Step 1: Glycine => 5-Aminolevulinate. Succinyl-CoA + Glycine <=> 5-Aminolevulinate + CoA + CO2 (R00830, EC 2.3.1.37). Catalysed by 5-aminolevulinate synthase: Alas (105276802).
Step 2: 5-Aminolevulinate => Porphobilinogen. 2 5-Aminolevulinate <=> Porphobilinogen + 2 H2O (R00036, EC 4.2.1.24). Catalysed by porphobilinogen synthase: Pbgs (105287464).
Step 3: Porphobilinogen => Hydroxymethylbilane. 4 Porphobilinogen + H2O <=> Hydroxymethylbilane + 4 Ammonia (R00084, EC 2.5.1.61). Catalysed by hydroxymethylbilane synthase: l(3)02640 (105283546).
Step 4: Hydroxymethylbilane => Uroporphyrinogen III. Hydroxymethylbilane <=> Uroporphyrinogen III + H2O (R03165, EC 4.2.1.75). Catalysed by uroporphyrinogen-III synthase: Uros1 (105283552).
Step 5: Uroporphyrinogen III => Coproporphyrinogen III. Uroporphyrinogen III <=> Coproporphyrinogen III + 4 CO2 (R03197, EC 4.1.1.37). Catalysed by uroporphyrinogen decarboxylase: Urod (105280705).
Step 6: Coproporphyrinogen III => Protoporphyrinogen IX. Coproporphyrinogen III + Oxygen <=> Protoporphyrinogen IX + 2 CO2 + 2 H2O (R03220, EC 1.3.3.3). Catalysed by coproporphyrinogen III oxidase: Coprox (105277699).
Step 7: Protoporphyrinogen IX => Protoporphyrin. Protoporphyrinogen IX + 3 Oxygen <=> Protoporphyrin + 3 Hydrogen peroxide (R03222, EC 1.3.3.4). Catalysed by protoporphyrinogen/coproporphyrinogen III oxidase: Ppox (105280373).
Step 8: Protoporphyrin => Heme. Protoporphyrin + Fe2+ <=> Heme + 2 H+ (R00310, EC 4.98.1.1). Catalysed by protoporphyrin/coproporphyrin ferrochelatase: FeCH (105281726).

Ubiquinone biosynthesis, eukaryotes, 4-hydroxybenzoate + polyprenyl-PP => ubiquinone (module M00128, complete in this genome)
Step 1: 4-Hydroxybenzoate + all-trans-Polyprenyl diphosphate => 4-Hydroxy-3-polyprenylbenzoate. all-trans-Polyprenyl diphosphate + 4-Hydroxybenzoate <=> 4-Hydroxy-3-polyprenylbenzoate + Diphosphate (R05000, EC 2.5.1.39). Catalysed by 4-hydroxybenzoate polyprenyltransferase: Coq2 (105275485).
Step 2: 4-Hydroxy-3-polyprenylbenzoate => 3,4-Dihydroxy-5-polyprenylbenzoate. 4-Hydroxy-3-polyprenylbenzoate + 2 Reduced [2Fe-2S] ferredoxin + Oxygen + 2 H+ <=> 3,4-Dihydroxy-5-polyprenylbenzoate + 2 Oxidized [2Fe-2S] ferredoxin + H2O (R08770, EC 1.14.15.45). Catalysed by 4-hydroxy-3-polyprenylbenzoate 5-hydroxylase / 2-methoxy-6-polyprenylphenol 4-hydroxylase: Coq6 (105278861).
Step 3: 3,4-Dihydroxy-5-polyprenylbenzoate => 3-Methoxy-4-hydroxy-5-polyprenylbenzoate. 3,4-Dihydroxy-5-polyprenylbenzoate + S-Adenosyl-L-methionine <=> 3-Methoxy-4-hydroxy-5-polyprenylbenzoate + S-Adenosyl-L-homocysteine (R08771, EC 2.1.1.114). Catalysed by polyprenyldihydroxybenzoate methyltransferase / 3-demethylubiquinol 3-O-methyltransferase: 105285419, 105285422.
Step 4: 3-Methoxy-4-hydroxy-5-polyprenylbenzoate => 2-Polyprenyl-6-methoxyphenol. 3-Methoxy-4-hydroxy-5-polyprenylbenzoate <=> 2-Polyprenyl-6-methoxyphenol + CO2 (R08772, EC 4.1.1.130). Catalysed by 4-hydroxy-3-methoxy-5-polyprenylbenzoate decarboxylase: 105278451.
Step 5: 2-Polyprenyl-6-methoxyphenol => 2-Methoxy-6-all-trans-polyprenyl-1,4-benzoquinol. 2-Polyprenyl-6-methoxyphenol + 2 Reduced [2Fe-2S] ferredoxin + Oxygen + 2 H+ <=> 2-Methoxy-6-all-trans-polyprenyl-1,4-benzoquinol + 2 Oxidized [2Fe-2S] ferredoxin + H2O (R13426, EC 1.14.15.46). Catalysed by 4-hydroxy-3-polyprenylbenzoate 5-hydroxylase / 2-methoxy-6-polyprenylphenol 4-hydroxylase: Coq6.
Step 6: 2-Methoxy-6-all-trans-polyprenyl-1,4-benzoquinol => 5-Methoxy-2-methyl-3-(all-trans-polyprenyl)benzene-1,4-diol. S-Adenosyl-L-methionine + 2-Methoxy-6-all-trans-polyprenyl-1,4-benzoquinol <=> S-Adenosyl-L-homocysteine + 5-Methoxy-2-methyl-3-(all-trans-polyprenyl)benzene-1,4-diol (R09737, EC 2.1.1.201). Catalysed by 2-methoxy-6-polyprenyl-1,4-benzoquinol methylase: Coq5 (105284643).
Step 7: 5-Methoxy-2-methyl-3-(all-trans-polyprenyl)benzene-1,4-diol => 2-Polyprenyl-3-methyl-6-methoxy-1,4-benzoquinone. Reaction R13456. No gene is listed for this step.
Step 8: 2-Polyprenyl-3-methyl-6-methoxy-1,4-benzoquinone => 2-Polyprenyl-3-methyl-5-hydroxy-6-methoxy-1,4-benzoquinone. 2-Polyprenyl-3-methyl-6-methoxy-1,4-benzoquinone + NADH + Oxygen <=> 2-Polyprenyl-3-methyl-5-hydroxy-6-methoxy-1,4-benzoquinone + NAD+ + H2O (R13408, EC 1.14.13.253). Catalysed by 3-demethoxyubiquinone 3-hydroxylase (NADH): Coq7 (105286846).
Step 9: 2-Polyprenyl-3-methyl-5-hydroxy-6-methoxy-1,4-benzoquinone => Ubiquinone. 2-Polyprenyl-3-methyl-5-hydroxy-6-methoxy-1,4-benzoquinone + S-Adenosyl-L-methionine <=> Ubiquinone + S-Adenosyl-L-homocysteine (R08781, EC 2.1.1.64). Catalysed by polyprenyldihydroxybenzoate methyltransferase / 3-demethylubiquinol 3-O-methyltransferase: 105285419, 105285422.

Adenine ribonucleotide biosynthesis, IMP => ADP,ATP (module M00049, complete in this genome)
Step 1: IMP => N6-(1,2-Dicarboxyethyl)-AMP. GTP + IMP + L-Aspartate <=> GDP + Orthophosphate + N6-(1,2-Dicarboxyethyl)-AMP (R01135, EC 6.3.4.4). Catalysed by adenylosuccinate synthase: Adss (105279454).
Step 2: N6-(1,2-Dicarboxyethyl)-AMP => AMP. N6-(1,2-Dicarboxyethyl)-AMP <=> Fumarate + AMP (R01083, EC 4.3.2.2). Catalysed by adenylosuccinate lyase: Adsl (105287563).
Step 3: AMP => ADP. ATP + AMP <=> 2 ADP (R00127, EC 2.7.4.3). Catalysed by adenylate kinase: Ak2 (105276463), Ak1 (105277876), 105286097, 113561828; adenylate kinase: Ak6 (105276968). Alternatively: Nucleoside triphosphate + AMP <=> NDP + ADP (R00333, EC 2.7.4.10). Catalysed by nucleoside-triphosphate--adenylate kinase: Ak3 (105274593).
Step 4: ADP => ATP. ATP + NDP <=> ADP + Nucleoside triphosphate (R00331, EC 2.7.4.6). Catalysed by nucleoside-diphosphate kinase: 105285852, nmdyn-D7 (105286111), awd (105288175).

C1-unit interconversion, eukaryotes (module M00141, complete in this genome)
Step 1: Tetrahydrofolate => 5,10-Methylenetetrahydrofolate. 5,10-Methylenetetrahydrofolate + Glycine + H2O <=> Tetrahydrofolate + L-Serine (R00945, EC 2.1.2.1). Catalysed by glycine hydroxymethyltransferase: Shmt (105279521).
Step 2: 5,10-Methylenetetrahydrofolate <=> 5,10-Methenyltetrahydrofolate. 5,10-Methylenetetrahydrofolate + NADP+ <=> 5,10-Methenyltetrahydrofolate + NADPH (R01220, EC 1.5.1.5). Catalysed by methylenetetrahydrofolate dehydrogenase (NADP+) / methenyltetrahydrofolate cyclohydrolase / formyltetrahydrofolate synthetase: pug (105274937). Alternatively: 5,10-Methylenetetrahydrofolate + NAD+ <=> 5,10-Methenyltetrahydrofolate + NADH (R01218, EC 1.5.1.15). Catalysed by methylenetetrahydrofolate dehydrogenase(NAD+) / 5,10-methenyltetrahydrofolate cyclohydrolase: 105275475, 105281360.
Step 3: 5,10-Methenyltetrahydrofolate <=> 10-Formyltetrahydrofolate. 5,10-Methenyltetrahydrofolate + H2O <=> 10-Formyltetrahydrofolate + H+ (R01655, EC 3.5.4.9). Catalysed by methylenetetrahydrofolate dehydrogenase (NADP+) / methenyltetrahydrofolate cyclohydrolase / formyltetrahydrofolate synthetase: pug; methylenetetrahydrofolate dehydrogenase(NAD+) / 5,10-methenyltetrahydrofolate cyclohydrolase: 105275475, 105281360.
Step 4: 10-Formyltetrahydrofolate => Tetrahydrofolate. Tetrahydrofolate + Formate + ATP <=> ADP + Orthophosphate + 10-Formyltetrahydrofolate (R00943, EC 6.3.4.3). Catalysed by methylenetetrahydrofolate dehydrogenase (NADP+) / methenyltetrahydrofolate cyclohydrolase / formyltetrahydrofolate synthetase: pug.

Coenzyme A biosynthesis, pantothenate => CoA (module M00120, complete in this genome)
Step 1: Pantothenate => D-4'-Phosphopantothenate. ATP + Pantothenate <=> ADP + D-4'-Phosphopantothenate (R03018, EC 2.7.1.33). Catalysed by type II pantothenate kinase: fbl (105286360).
Step 2: D-4'-Phosphopantothenate => (R)-4'-Phosphopantothenoyl-L-cysteine. ATP + D-4'-Phosphopantothenate + L-Cysteine <=> AMP + Diphosphate + (R)-4'-Phosphopantothenoyl-L-cysteine (R04230, EC 6.3.2.51). Catalysed by phosphopantothenate---cysteine ligase (ATP): Ppcs (105285709).
Step 3: (R)-4'-Phosphopantothenoyl-L-cysteine => Pantetheine 4'-phosphate. (R)-4'-Phosphopantothenoyl-L-cysteine <=> Pantetheine 4'-phosphate + CO2 (R03269, EC 4.1.1.36). Catalysed by phosphopantothenoylcysteine decarboxylase: Ppcdc (105283749).
Step 4: Pantetheine 4'-phosphate => Dephospho-CoA. ATP + Pantetheine 4'-phosphate <=> Diphosphate + Dephospho-CoA (R03035, EC 2.7.7.3). Catalysed by phosphopantetheine adenylyltransferase / dephospho-CoA kinase: Ppat-Dpck (105285675).
Step 5: Dephospho-CoA => CoA. ATP + Dephospho-CoA <=> ADP + CoA (R00130, EC 2.7.1.24). Catalysed by phosphopantetheine adenylyltransferase / dephospho-CoA kinase: Ppat-Dpck.

Molybdenum cofactor biosynthesis, GTP => molybdenum cofactor (module M00880, complete in this genome)
Step 1: GTP => (8S)-3',8-Cyclo-7,8-dihydroguanosine 5'-triphosphate. GTP + S-Adenosyl-L-methionine + Reduced acceptor <=> (8S)-3',8-Cyclo-7,8-dihydroguanosine 5'-triphosphate + 5'-Deoxyadenosine + L-Methionine + Acceptor (R09394, EC 4.1.99.22). Catalysed by GTP 3',8-cyclase / cyclic pyranopterin monophosphate synthase: Mocs1 (105286172).
Step 2: (8S)-3',8-Cyclo-7,8-dihydroguanosine 5'-triphosphate => Precursor Z. (8S)-3',8-Cyclo-7,8-dihydroguanosine 5'-triphosphate + H2O <=> Precursor Z + Diphosphate (R11372, EC 4.6.1.17). Catalysed by GTP 3',8-cyclase / cyclic pyranopterin monophosphate synthase: Mocs1.
Step 3: Precursor Z => Molybdopterin. Precursor Z + 2 Thiocarboxy-[sulfur-carrier protein] <=> Molybdopterin + 2 Sulfur-carrier protein (R09395, EC 2.8.1.12). Catalysed by molybdopterin synthase catalytic subunit: 105284290, 113561764, Mocs2A (113561765).
Step 4: Molybdopterin => Adenylated molybdopterin. ATP + Molybdopterin <=> Diphosphate + Adenylated molybdopterin (R09726, EC 2.7.7.75). Catalysed by gephyrin: cin (105284690).
Step 5: Adenylated molybdopterin => Molybdoenzyme molybdenum cofactor. Adenylated molybdopterin + Molybdate <=> Molybdoenzyme molybdenum cofactor + AMP + H2O (R09735, EC 2.10.1.1). Catalysed by gephyrin: cin.

Lipoic acid biosynthesis, animals and bacteria, octanoyl-ACP => dihydrolipoyl-H => dihydrolipoyl-E2 (module M00883, complete in this genome)
Step 1: Octanoyl-[acp] => [Glycine cleavage system H]-N6-octanoyl-L-lysine. Octanoyl-[acp] + Glycine cleavage system H <=> [Glycine cleavage system H]-N6-octanoyl-L-lysine + Acyl-carrier protein (R12428, EC 2.3.1.181). Catalysed by lipoyl(octanoyl) transferase 2: Lipt2 (105287509).
Step 2: [Glycine cleavage system H]-N6-octanoyl-L-lysine => Dihydrolipoylprotein. [Glycine cleavage system H]-N6-octanoyl-L-lysine + [Fe-S] cluster scaffold protein carrying a [4Fe-4S]2+ cluster + 2 S-Adenosyl-L-methionine + 2 Reduced [2Fe-2S] ferredoxin + 8 H+ <=> Dihydrolipoylprotein + [Fe-S] cluster scaffold protein + 2 Hydrogen sulfide + 4 Fe2+ + 2 L-Methionine + 2 5'-Deoxyadenosine + 2 Oxidized [2Fe-2S] ferredoxin (R12424, EC 2.8.1.8). Catalysed by lipoyl synthase: Las (105283275).
Step 3: Dihydrolipoylprotein => Enzyme N6-(dihydrolipoyl)lysine. Dihydrolipoylprotein + Lipoyl-carrier protein E2 <=> Glycine cleavage system H + Enzyme N6-(dihydrolipoyl)lysine (R12432, EC 2.3.1.204). Catalysed by lipoyltransferase 1: Lipt1 (105278234).

Glutathione biosynthesis, glutamate => glutathione (module M00118, complete in this genome)
Step 1: L-Glutamate => gamma-L-Glutamyl-L-cysteine. ATP + L-Glutamate + L-Cysteine <=> ADP + Orthophosphate + gamma-L-Glutamyl-L-cysteine (R00894, EC 6.3.2.2). Catalysed by glutamate---cysteine ligase catalytic subunit: Gclc (105286103); glutamate---cysteine ligase regulatory subunit: Gclm (105280447).
Step 2: gamma-L-Glutamyl-L-cysteine => Glutathione. ATP + gamma-L-Glutamyl-L-cysteine + Glycine <=> ADP + Orthophosphate + Glutathione (R00497, EC 6.3.2.3). Catalysed by glutathione synthase: 105278522, 113561393.

De novo pyrimidine biosynthesis, glutamine (+ PRPP) => UMP (module M00051, partly present)
Step 1: L-Glutamine => Carbamoyl phosphate. 2 ATP + L-Glutamine + HCO3- + H2O <=> 2 ADP + Orthophosphate + L-Glutamate + Carbamoyl phosphate (R00575, EC 6.3.5.5). Catalysed by carbamoyl-phosphate synthase / aspartate carbamoyltransferase / dihydroorotase: rudimentary (105280338).
Step 2: Carbamoyl phosphate => N-Carbamoyl-L-aspartate. Carbamoyl phosphate + L-Aspartate <=> Orthophosphate + N-Carbamoyl-L-aspartate (R01397, EC 2.1.3.2). Catalysed by carbamoyl-phosphate synthase / aspartate carbamoyltransferase / dihydroorotase: rudimentary.
Step 3: N-Carbamoyl-L-aspartate => (S)-Dihydroorotate. (S)-Dihydroorotate + H2O <=> N-Carbamoyl-L-aspartate (R01993, EC 3.5.2.3). Catalysed by carbamoyl-phosphate synthase / aspartate carbamoyltransferase / dihydroorotase: rudimentary.
Step 4: (S)-Dihydroorotate => Orotate. (S)-Dihydroorotate + Quinone <=> Orotate + Hydroquinone (R01868, EC 1.3.5.2). Catalysed by dihydroorotate dehydrogenase: Dhod (105285022).
Step 5: Orotate + 5-Phospho-alpha-D-ribose 1-diphosphate => Orotidine 5'-phosphate. Orotidine 5'-phosphate + Diphosphate <=> Orotate + 5-Phospho-alpha-D-ribose 1-diphosphate (R01870, EC 2.4.2.10). Catalysed by uridine monophosphate synthetase: r-l (105285121).
Step 6: Orotidine 5'-phosphate => UMP. Orotidine 5'-phosphate <=> UMP + CO2 (R00965, EC 4.1.1.23). Catalysed by uridine monophosphate synthetase: r-l.

Heme biosynthesis, bacteria, glutamyl-tRNA => coproporphyrin III => heme (module M00926, partly present)
Step 1: L-Glutamyl-tRNA(Glu) => (S)-4-Amino-5-oxopentanoate. Reaction R04109. No gene is listed for this step.
Step 2: (S)-4-Amino-5-oxopentanoate => 5-Aminolevulinate. Reaction R02272. No gene is listed for this step.
Step 3: 5-Aminolevulinate => Porphobilinogen. Reaction R00036 (Pbgs), as in step 2 of module M00868.
Step 4: Porphobilinogen => Hydroxymethylbilane. Reaction R00084 (l(3)02640), as in step 3 of module M00868.
Step 5: Hydroxymethylbilane => Uroporphyrinogen III. Reaction R03165 (Uros1), as in step 4 of module M00868.
Step 6: Uroporphyrinogen III => Coproporphyrinogen III. Reaction R03197 (Urod), as in step 5 of module M00868.
Step 7: Coproporphyrinogen III => Coproporphyrin III. Coproporphyrinogen III + 3 Oxygen <=> Coproporphyrin III + 3 Hydrogen peroxide (R04178, EC 1.3.3.15). Catalysed by protoporphyrinogen/coproporphyrinogen III oxidase: Ppox.
Step 8: Coproporphyrin III => Fe-coproporphyrin III. Fe-coproporphyrin III + 2 H+ <=> Coproporphyrin III + Fe2+ (R11329, EC 4.99.1.9). Catalysed by protoporphyrin/coproporphyrin ferrochelatase: FeCH.
Step 9: Fe-coproporphyrin III => Heme. Reaction R11522. No gene is listed for this step.

Ascorbate biosynthesis, animals, glucose-1P => ascorbate (module M00129, partly present)
Step 1: D-Glucose 1-phosphate => UDP-glucose. UTP + D-Glucose 1-phosphate <=> Diphosphate + UDP-glucose (R00289, EC 2.7.7.9). Catalysed by UTP--glucose-1-phosphate uridylyltransferase: UGP (105284847).
Step 2: UDP-glucose => UDP-glucuronate. UDP-glucose + H2O + 2 NAD+ <=> UDP-glucuronate + 2 NADH + 2 H+ (R00286, EC 1.1.1.22). Catalysed by UDPglucose 6-dehydrogenase: sgl (105287970).
Step 3: UDP-glucuronate => beta-D-Glucuronoside. UDP-glucuronate + ROH <=> UDP + beta-D-Glucuronoside (R01383, EC 2.4.1.17). Catalysed by glucuronosyltransferase: 105274871, 105274874, 105274876, 105274879, 105274881, 105274884, 105275001, 105275002, 105275407, 105275414, 105276809, 105276958, 105276962, 105277417, 105277962, 105277963, 105278550, 105280234, 105282451, 105283501, 105283779, 105284406, 105285273, 105286997, 105287631, 113561492, 113561599, 113561846, 113563668.
Step 4: beta-D-Glucuronoside => D-Glucuronate. H2O + beta-D-Glucuronoside <=> D-Glucuronate + Alcohol (R01478, EC 3.2.1.31). Catalysed by beta-glucuronidase: 105283755.
Step 5: D-Glucuronate => L-Gulonate. L-Gulonate + NADP+ <=> D-Glucuronate + NADPH + H+ (R01481, EC 1.1.1.2). Catalysed by alcohol dehydrogenase (NADP+): 105279449, 105279450, 113561448.
Step 6: L-Gulonate => L-Gulono-1,4-lactone. Reaction R02933. No gene is listed for this step.
Step 7: L-Gulono-1,4-lactone => Ascorbate. Reaction R03184 then R00647 or R10053. No gene is listed for this step.

NAD biosynthesis, tryptophan => quinolinate => NAD (module M00912, partly present)
Step 1: L-Tryptophan => L-Formylkynurenine. L-Tryptophan + Oxygen <=> L-Formylkynurenine (R00678, EC 1.13.11.11). Catalysed by tryptophan 2,3-dioxygenase: vermilion (105284156).
Step 2: L-Formylkynurenine => L-Kynurenine. L-Formylkynurenine + H2O <=> Formate + L-Kynurenine (R01959, EC 3.5.1.9). Catalysed by arylformamidase: KFase (105274913).
Step 3: L-Kynurenine => 3-Hydroxy-L-kynurenine. L-Kynurenine + Oxygen + NADPH + H+ <=> 3-Hydroxy-L-kynurenine + NADP+ + H2O (R01960, EC 1.14.13.9). Catalysed by kynurenine 3-monooxygenase: cn (105276346).
Step 4: 3-Hydroxy-L-kynurenine => 3-Hydroxyanthranilate. Reaction R02668. No gene is listed for this step.
Step 5: 3-Hydroxyanthranilate => 2-Amino-3-carboxymuconate semialdehyde. Reaction R02665. No gene is listed for this step.
Step 6: 2-Amino-3-carboxymuconate semialdehyde => Quinolinate. Quinolinate + H2O <=> 2-Amino-3-carboxymuconate semialdehyde (R04293). Non-enzymatic.
Step 7: Quinolinate => Nicotinate D-ribonucleotide. Reaction R03348. No gene is listed for this step.
Step 8: Nicotinate D-ribonucleotide => Deamino-NAD+. ATP + Nicotinate D-ribonucleotide <=> Diphosphate + Deamino-NAD+ (R03005, EC 2.7.7.1, 2.7.7.18). Catalysed by nicotinamide mononucleotide adenylyltransferase: Nmnat (105281061).
Step 9: Deamino-NAD+ => NAD+. ATP + Deamino-NAD+ + L-Glutamine + H2O <=> AMP + Diphosphate + NAD+ + L-Glutamate (R00257, EC 6.3.5.1). Catalysed by NAD+ synthase (glutamine-hydrolysing): Nadsyn (105274891).

Lipoic acid biosynthesis, plants and bacteria, octanoyl-ACP => dihydrolipoyl-E2/H (module M00881, partly present)
Step 1: Octanoyl-[acp] => [Lipoyl-carrier protein E2]-N6-octanoyl-L-lysine. Octanoyl-[acp] + Lipoyl-carrier protein E2 <=> [Lipoyl-carrier protein E2]-N6-octanoyl-L-lysine + Acyl-carrier protein (R12427, EC 2.3.1.181). Catalysed by lipoyltransferase 1: Lipt1.
Step 2: [Lipoyl-carrier protein E2]-N6-octanoyl-L-lysine => Enzyme N6-(dihydrolipoyl)lysine. [Lipoyl-carrier protein E2]-N6-octanoyl-L-lysine + [Fe-S] cluster scaffold protein carrying a [4Fe-4S]2+ cluster + 2 S-Adenosyl-L-methionine + 2 Reduced [2Fe-2S] ferredoxin + 8 H+ <=> Enzyme N6-(dihydrolipoyl)lysine + [Fe-S] cluster scaffold protein + 2 Hydrogen sulfide + 4 Fe2+ + 2 L-Methionine + 2 5'-Deoxyadenosine + 2 Oxidized [2Fe-2S] ferredoxin (R12423, EC 2.8.1.8). Catalysed by lipoyl synthase: Las.
Step 3: From the substrate of step 1: Octanoyl-[acp] => [Glycine cleavage system H]-N6-octanoyl-L-lysine. Reaction R12428 (Lipt2), as in step 1 of module M00883.
Step 4: [Glycine cleavage system H]-N6-octanoyl-L-lysine => Dihydrolipoylprotein. Reaction R12424 (Las), as in step 2 of module M00883.

Pyrimidine ribonucleotide biosynthesis, UMP => UDP/UTP,CDP/CTP (module M00052, partly present)
Step 1: UMP <=> UDP. ATP + UMP <=> ADP + UDP (R00158, EC 2.7.4.14). Catalysed by UMP-CMP kinase: Dak1 (105275481).
Step 2: UDP <=> UTP. ATP + UDP <=> ADP + UTP (R00156, EC 2.7.4.6). Catalysed by nucleoside-diphosphate kinase: 105285852, nmdyn-D7, awd.
Step 3: UTP => CTP. Reaction R00571 or R00573. No gene is listed for this step.
Step 4: CTP <=> CDP. ATP + CDP <=> ADP + CTP (R00570, EC 2.7.4.6). Catalysed by nucleoside-diphosphate kinase: 105285852, nmdyn-D7, awd.

Further reactions
- L-Glutamate => L-Glutamyl-tRNA(Glu). tRNA(Glu) + L-Glutamate + ATP <=> L-Glutamyl-tRNA(Glu) + Diphosphate + AMP (R05578, EC 6.1.1.17). Catalysed by glutamyl-tRNA synthetase: GluRS-m (105278762); bifunctional glutamyl/prolyl-tRNA synthetase: GluProRS (105276134).
- Malonyl-[acp] methyl ester => 3-Ketoglutaryl-[acp] methyl ester. Malonyl-[acp] methyl ester + Malonyl-[acyl-carrier protein] <=> 3-Ketoglutaryl-[acp] methyl ester + CO2 + Acyl-carrier protein (R10115, EC 2.3.1.179). Catalysed by 3-oxoacyl-[acyl-carrier-protein] synthase II: 105275460.
- Glutaryl-[acp] methyl ester => 3-Ketopimeloyl-[acp] methyl ester. Glutaryl-[acp] methyl ester + Malonyl-[acyl-carrier protein] <=> 3-Ketopimeloyl-[acp] methyl ester + CO2 + Acyl-carrier protein (R10119, EC 2.3.1.179). Catalysed by 3-oxoacyl-[acyl-carrier-protein] synthase II: 105275460.
- Riboflavin => FMN. ATP + Riboflavin <=> ADP + FMN (R00549, EC 2.7.1.26). Catalysed by riboflavin kinase: Rfk (105276069).
- FMN => FAD. ATP + FMN <=> Diphosphate + FAD (R00161, EC 2.7.7.2). Catalysed by FAD synthetase: 105278309, 105285388.
- 5-Methoxy-2-methyl-3-(all-trans-polyprenyl)benzene-1,4-diol => 3-Demethylubiquinol. 5-Methoxy-2-methyl-3-(all-trans-polyprenyl)benzene-1,4-diol + Reduced acceptor + Oxygen <=> 3-Demethylubiquinol + Acceptor + H2O (R12067, EC 1.14.99.60). Catalysed by 3-demethoxyubiquinol 3-hydroxylase: Coq7.
- Cob(II)yrinate a,c diamide => Adenosyl cobyrinate a,c diamide. 2 ATP + 2 Cob(II)yrinate a,c diamide + [Reduced NADPH---hemoprotein reductase] <=> 2 Triphosphate + 2 Adenosyl cobyrinate a,c diamide + [Oxidized NADPH---hemoprotein reductase] (R12184, EC 2.5.1.17). Catalysed by cob(I)alamin adenosyltransferase: 105286452.
- D-Fructose 6-phosphate => D-Mannose 6-phosphate. D-Mannose 6-phosphate <=> D-Fructose 6-phosphate (R00772, EC 5.3.1.8). Catalysed by mannose-6-phosphate isomerase: Mpi (105278401).
- D-Mannose 6-phosphate <=> D-Mannose 1-phosphate (R01818, EC 5.4.2.8). Catalysed by phosphomannomutase: Pmm2 (105279541).
- D-Mannose 1-phosphate => GDP-mannose. GTP + D-Mannose 1-phosphate <=> Diphosphate + GDP-mannose (R00885, EC 2.7.7.13). Catalysed by mannose-1-phosphate guanylyltransferase: Gmppb (105277562), Gmppa (105280523).
- Dihydropteroate => Dihydrofolate. ATP + Dihydropteroate + L-Glutamate <=> ADP + Orthophosphate + Dihydrofolate (R02237, EC 6.3.2.17). Catalysed by folylpolyglutamate synthase: Fpgs1 (105276690).
- Dihydrofolate <=> Tetrahydrofolate. Tetrahydrofolate + NAD+ <=> Dihydrofolate + NADH + H+ (R00936, EC 1.5.1.3). Catalysed by dihydrofolate reductase: Dhfr (105280354).
- Dihydrofolate <=> Tetrahydrofolate. Tetrahydrofolate + NADP+ <=> Dihydrofolate + NADPH + H+ (R00939, EC 1.5.1.3). Catalysed by dihydrofolate reductase: Dhfr.
- 2-Oxo-3-hydroxy-4-phosphobutanoate <=> O-Phospho-4-hydroxy-L-threonine. O-Phospho-4-hydroxy-L-threonine + 2-Oxoglutarate <=> 2-Oxo-3-hydroxy-4-phosphobutanoate + L-Glutamate (R05085, EC 2.6.1.52). Catalysed by phosphoserine aminotransferase: 105281179.
- Pyridoxine phosphate => Pyridoxal phosphate. Pyridoxine phosphate + Oxygen <=> Hydrogen peroxide + Pyridoxal phosphate (R00278, EC 1.4.3.5). Catalysed by pyridoxamine 5'-phosphate oxidase: 105280334, 105283698.
- Thiamin monophosphate => Thiamine. Thiamin monophosphate + H2O <=> Thiamine + Orthophosphate (R02135, EC 3.1.3.1). Catalysed by alkaline phosphatase: 105278832, 105284225, 105284783.
- Thiamine => Thiamin diphosphate. ATP + Thiamine <=> AMP + Thiamin diphosphate (R00619, EC 2.7.6.2). Catalysed by thiamine pyrophosphokinase: 105284041.
- L-Valine <=> 3-Methyl-2-oxobutanoic acid. L-Valine + 2-Oxoglutarate <=> 3-Methyl-2-oxobutanoic acid + L-Glutamate (R01214, EC 2.6.1.42). Catalysed by branched-chain amino acid aminotransferase: Bcat (105277798).
- 3-Aminopropanal => beta-Alanine. 3-Aminopropanal + NAD+ + H2O <=> beta-Alanine + NADH + H+ (R00904, EC 1.2.1.3). Catalysed by aldehyde dehydrogenase (NAD+): 105282183, Aldh (105282867).
- 7,8-Dihydroneopterin 3'-triphosphate => 7,8-Dihydroneopterin. 7,8-Dihydroneopterin 3'-triphosphate + 3 H2O <=> 7,8-Dihydroneopterin + 3 Orthophosphate (R04620, EC 3.1.3.1). Catalysed by alkaline phosphatase: 105278832, 105284225, 105284783.
- Phylloquinol => Vitamin K1 epoxide. Gla protein + Vitamin K1 epoxide + H2O <=> Gla protein precursor + Phylloquinol + CO2 + Oxygen (R05144, EC 4.1.1.90). Catalysed by vitamin K-dependent gamma-carboxylase: GC (105281857).
- Vitamin K1 epoxide => Phylloquinone. Phylloquinone + Oxidized dithiothreitol + H2O <=> Vitamin K1 epoxide + Dithiothreitol (R03511, EC 1.17.4.4). Catalysed by vitamin-K-epoxide reductase (warfarin-sensitive): Vkor (105284994).
- Heme => Heme O. Heme + H2O + trans,trans-Farnesyl diphosphate <=> Heme O + Diphosphate (R07411, EC 2.5.1.141). Catalysed by heme o synthase: Cox10 (105274662).
- GTP => 7,8-Dihydroneopterin 3'-triphosphate. GTP + H2O <=> 7,8-Dihydroneopterin 3'-triphosphate + Formate (R00424, EC 3.5.4.16). Catalysed by GTP cyclohydrolase IA: 105282500.
- 7,8-Dihydroneopterin 3'-triphosphate => 6-Pyruvoyltetrahydropterin. 7,8-Dihydroneopterin 3'-triphosphate <=> 6-Pyruvoyltetrahydropterin + Triphosphate (R04286, EC 4.2.3.12). Catalysed by 6-pyruvoyltetrahydropterin/6-carboxytetrahydropterin synthase: purple (105278986).
- 6-Pyruvoyltetrahydropterin => Tetrahydrobiopterin. Tetrahydrobiopterin + 2 NADP+ <=> 6-Pyruvoyltetrahydropterin + 2 NADPH + 2 H+ (R08208, EC 1.1.1.153). Catalysed by sepiapterin reductase: 105275379, 105275385, 105278130, 105286425.
- Menaquinol => 2,3-Epoxymenaquinone. 2,3-Epoxymenaquinone + Gla protein + H2O <=> Menaquinol + Gla protein precursor + CO2 + Oxygen (R09991, EC 4.1.1.90). Catalysed by vitamin K-dependent gamma-carboxylase: GC.
- 2,3-Epoxymenaquinone => Menaquinone. 2,3-Epoxymenaquinone + Dithiothreitol <=> Menaquinone + Oxidized dithiothreitol + H2O (R09992, EC 1.17.4.4). Catalysed by vitamin-K-epoxide reductase (warfarin-sensitive): Vkor.
- NAD+ => NADP+. ATP + NAD+ <=> ADP + NADP+ (R00104, EC 2.7.1.23). Catalysed by NAD+ kinase: 105278560, 105278588, 105284795.
- Dihydrofolate <=> Folate. Dihydrofolate + NAD+ <=> Folate + NADH + H+ (R02235, EC 1.5.1.3). Catalysed by dihydrofolate reductase: Dhfr.
- Folate => Tetrahydrofolate. Tetrahydrofolate + 2 NAD+ <=> Folate + 2 NADH + 2 H+ (R00937, EC 1.5.1.3). Catalysed by dihydrofolate reductase: Dhfr.
- Tetrahydrofolate <=> THF-L-glutamate. ATP + Tetrahydrofolate + L-Glutamate <=> ADP + Orthophosphate + THF-L-glutamate (R00942, EC 6.3.2.17). Catalysed by folylpolyglutamate synthase: Fpgs1.
- Folate => Tetrahydrofolate. Tetrahydrofolate + 2 NADP+ <=> Folate + 2 NADPH + 2 H+ (R00940, EC 1.5.1.3). Catalysed by dihydrofolate reductase: Dhfr.
- Dihydrofolate <=> Folate. Dihydrofolate + NADP+ <=> Folate + NADPH + H+ (R02236, EC 1.5.1.3). Catalysed by dihydrofolate reductase: Dhfr.
- Enzyme N6-(dihydrolipoyl)lysine <=> Enzyme N6-(lipoyl)lysine. Enzyme N6-(dihydrolipoyl)lysine + NAD+ <=> Enzyme N6-(lipoyl)lysine + NADH + H+ (R07618, EC 1.8.1.4). Catalysed by dihydrolipoyl dehydrogenase: 105274839.
- Pyridoxal <=> Pyridoxal phosphate. Pyridoxal phosphate + H2O <=> Pyridoxal + Orthophosphate (R00173, EC 3.1.3.74). Catalysed by pyridoxal phosphate phosphatase PHOSPHO2: 105283699.
- Pyridoxal <=> Pyridoxal phosphate. ATP + Pyridoxal <=> ADP + Pyridoxal phosphate (R00174, EC 2.7.1.35). Catalysed by pyridoxine kinase: Pdxk (105275503).
- L-Methionine => S-Adenosyl-L-methionine. Orthophosphate + Diphosphate + S-Adenosyl-L-methionine <=> ATP + L-Methionine + H2O (R00177, EC 2.5.1.6). Catalysed by S-adenosylmethionine synthetase: Sam-S (105284109).
- Nicotinate => Nicotinate D-ribonucleotide. Nicotinate D-ribonucleotide + Diphosphate + ADP + Orthophosphate <=> Nicotinate + 5-Phospho-alpha-D-ribose 1-diphosphate + ATP + H2O + H+ (R01724, EC 6.3.4.21). Catalysed by nicotinate phosphoribosyltransferase: Naprt (105286282).
- Cob(I)alamin => Cobamide coenzyme. ATP + Cob(I)alamin <=> Triphosphate + Cobamide coenzyme (R01492, EC 2.5.1.17). Catalysed by cob(I)alamin adenosyltransferase: 105286452.
- Pyridoxine <=> Pyridoxine phosphate. ATP + Pyridoxine <=> ADP + Pyridoxine phosphate (R01909, EC 2.7.1.35). Catalysed by pyridoxine kinase: Pdxk.
- Pyridoxine <=> Pyridoxine phosphate. Pyridoxine + Orthophosphate <=> Pyridoxine phosphate + H2O (R01911, EC 3.1.3.74). Catalysed by pyridoxal phosphate phosphatase PHOSPHO2: 105283699.
- Retinol <=> Retinal. Retinol + NAD+ <=> Retinal + NADH + H+ (R02124, EC 1.1.1.105). Catalysed by all-trans-retinol dehydrogenase (NAD+): 105278205, 105278223, firl (105280225), 105286228, 105286229.
- 3-(4-Hydroxyphenyl)pyruvate => Homogentisate. 3-(4-Hydroxyphenyl)pyruvate + Oxygen <=> Homogentisate + CO2 (R02521, EC 1.13.11.27). Catalysed by 4-hydroxyphenylpyruvate dioxygenase: Hpd (105275965).
- L-Cysteine => [Enzyme]-S-sulfanylcysteine. [Enzyme]-cysteine + L-Cysteine <=> [Enzyme]-S-sulfanylcysteine + L-Alanine (R07460, EC 2.8.1.7). Catalysed by cysteine desulfurase: Nfs1 (105287982).
- Retinol <=> Retinal. Retinol + NADP+ <=> Retinal + NADPH + H+ (R08379, EC 1.1.1.300). Catalysed by retinol dehydrogenase 12: 105276257, 105276258, 105276949, 105280683; retinol dehydrogenase 13: 105280696.
- 7,8-Dihydrobiopterin => Tetrahydrobiopterin. Tetrahydrobiopterin + NADP+ <=> 7,8-Dihydrobiopterin + NADPH + H+ (R11765, EC 1.5.1.3). Catalysed by dihydrofolate reductase: Dhfr.
- THF-polyglutamate <=> THF-polyglutamate. ATP + THF-polyglutamate(n) + L-Glutamate <=> ADP + Orthophosphate + THF-polyglutamate(n+1) (R04241, EC 6.3.2.17). Catalysed by folylpolyglutamate synthase: Fpgs1.

Modules complete in this genome
- Ubiquinone biosynthesis, eukaryotes, 4-hydroxybenzoate + polyprenyl-PP => ubiquinone (M00128)
- Adenine ribonucleotide biosynthesis, IMP => ADP,ATP (M00049)
- C1-unit interconversion, eukaryotes (M00141)
- Glutathione biosynthesis, glutamate => glutathione (M00118)
- Coenzyme A biosynthesis, pantothenate => CoA (M00120)
- Heme biosynthesis, animals and fungi, glycine => heme (M00868)
- Tetrahydrobiopterin biosynthesis, GTP => BH4 (M00842)
- Lipoic acid biosynthesis, eukaryotes, octanoyl-ACP => dihydrolipoyl-H (M00882)
- Lipoic acid biosynthesis, animals and bacteria, octanoyl-ACP => dihydrolipoyl-H => dihydrolipoyl-E2 (M00883)
- Molybdenum cofactor biosynthesis, GTP => molybdenum cofactor (M00880)
